# Cardiolipin Biosynthesis CL(8:0/13:0/a-13:0/15:0) (SMP0228653)

Organism: Homo sapiens
Category: Metabolite Pathway / Metabolic

## Reactions among these elements
1. Dihydroxyacetone phosphate + NADH => Glycerol 3-phosphate + NAD; enzyme: Glycerol-3-phosphate dehydrogenase [NAD(+)], cytoplasmic (GPD1)
2. Octanoyl-CoA + Glycerol 3-phosphate => Coenzyme A + LysoPA(8:0/0:0); enzyme: Glycerol-3-phosphate acyltransferase (GPAM)
3. LysoPA(8:0/0:0) + Tridecanoyl-CoA => Coenzyme A + PA(8:0/13:0); enzyme: 1-Acyl-sn-glycerol-3-phosphate acyltransferase epsilon

## Proteins
Glycerol-3-phosphate dehydrogenase [NAD(+)], cytoplasmic (GPD1, P21695); 1-Acyl-sn-glycerol-3-phosphate acyltransferase epsilon (AGPAT5, Q9NUQ2); Phosphatidate cytidylyltransferase 2 (CDS2, O95674); CDP-diacylglycerol--glycerol-3-phosphate 3-phosphatidyltransferase, mitochondrial (PGS1, Q32NB8); Phosphatidylglycerophosphatase and protein-tyrosine phosphatase 1 (PTPMT1, Q8WUK0); Cardiolipin synthase (CRLS1, Q9UJA2); Glycerol-3-phosphate acyltransferase

## Genes in the diagram
GPAM

## Metabolites
Coenzyme A; Cytidine monophosphate; Cytidine triphosphate; Dihydroxyacetone phosphate; Glycerol 3-phosphate; Hydrogen Ion; LysoPA(8:0/0:0); NAD; NADH; Octanoyl-CoA; PA(8:0/13:0); PG(16:0/16:0); Phosphate; Pyrophosphate; Tridecanoyl-CoA; Water

## Description
Cardiolipin (CL) is an important component of the inner mitochondrial membrane where it constitutes about 20% of the total lipid composition. It is essential for the optimal function of numerous enzymes that are involved in mitochondrial energy metabolism (Wikipedia). Cardiolipin biosynthesis occurs mainly in the mitochondria, but there also exists an alternative synthesis route for CDP-diacylglycerol that takes place in the endoplasmic reticulum. This second route may supplement this pathway. All membrane-localized enzymes are coloured dark green in the image. First, dihydroxyacetone phosphate (or glycerone phosphate) from glycolysis is used by the cytosolic enzyme glycerol-3-phosphate dehydrogenase [NAD(+)] to synthesize sn-glycerol 3-phosphate. Second, the mitochondrial outer membrane enzyme glycerol-3-phosphate acyltransferase esterifies an acyl-group to the sn-1 position of sn-glycerol 3-phosphate to form 1-acyl-sn-glycerol 3-phosphate (lysophosphatidic acid or LPA). Third, the enzyme 1-acyl-sn-glycerol-3-phosphate acyltransferase converts LPA into phosphatidic acid (PA or 1,2-diacyl-sn-glycerol 3-phosphate) by esterifying an acyl-group to the sn-2 position of the glycerol backbone. PA is then transferred to the inner mitochondrial membrane to continue cardiolipin synthesis. Fourth, magnesium-dependent phosphatidate cytidylyltransferase catalyzes the conversion of PA into CDP-diacylglycerol. Fifth, CDP-diacylglycerol--glycerol-3-phosphate 3-phosphatidyltransferase synthesizes phosphatidylglycerophosphate (PGP). Sixth, phosphatidylglycerophosphatase and protein-tyrosine phosphatase dephosphorylates PGP to form phosphatidylglycerol (PG). Last, cardiolipin synthase catalyzes the synthesis of cardiolipin by transferring a phosphatidyl group from a second CDP-diacylglycerol to PG. It requires a divalent metal cation cofactor.

## References
PMID 16678169, PMID 21173190, PMID 22409430, PMID 18238778, PMID 16460752, PMID 24549054, PMID 7772607, PMID 14702039, PMID 17974005